Glycolysis and Gluconeogenesis in Escherichia coli K-12
Subsystem of Escherichia_coli_K12_SEED_model (ErlonMendes/Engenharia-Quimica-MATLAB), a genome-scale metabolic model of Escherichia coli K-12. It holds 5 reactions and 9 genes.

1. D-Glyceraldehyde-3-phosphate:NAD+ oxidoreductase(phosphorylating) (rxn00781), EC 1.2.1.13
   NAD + Phosphate + Glyceraldehyde3-phosphate <-> NADH + 1,3-Bisphospho-D-glycerate  (cytosol)
   Genes: peg.1762

2. ATP:3-phospho-D-glycerate 1-phosphotransferase (rxn01100), EC 2.7.2.3
   ATP + H+ + 3-Phosphoglycerate <-> ADP + 1,3-Bisphospho-D-glycerate  (cytosol)
   Genes: peg.2877

3. 2-Phospho-D-glycerate hydro-lyase (rxn00459), EC 4.2.1.11
   2-Phospho-D-glycerate <-> H2O + Phosphoenolpyruvate  (cytosol)
   Genes: peg.2735

4. D-Fructose-1,6-bisphosphate 1-phosphohydrolase (rxn00549), EC 3.1.3.11
   H2O + D-fructose-1,6-bisphosphate -> Phosphate + H+ + D-fructose-6-phosphate  (cytosol)
   Genes: (peg.2881) or (peg.3844) or (peg.4142)

5. 2-Phospho-D-glycerate 2,3-phosphomutase (rxn01106), EC 5.4.2.4
   2-Phospho-D-glycerate <-> 3-Phosphoglycerate  (cytosol)
   Genes: (peg.3548) or (peg.4303) or (peg.741)